One subsystem of KBase model GCF_000013105.1, a genome-scale metabolic model of Moorella thermoacetica ATCC 39073: 8 reactions and 5 genes.
The model file names no subsystems; reactions are grouped by the subsystem or pathway that their identifiers have in BiGG, VMH, KEGG or MetaCyc, so a group may be only a fragment of its pathway.

1. 5-methyltetrahydrofolate:NADP+ oxidoreductase, EC 1.5.1.20
   NADP + 5-Methyltetrahydrofolate ⇌ NADPH + H+ + 5-10-Methylenetetrahydrofolate  (cytosol)
   Genes: Moth_1191

2. 5,10-methylenetetrahydrofolate:NADP+ oxidoreductase, EC 1.5.1.5
   NADP + 5-10-Methylenetetrahydrofolate ⇌ NADPH + 5-10-Methenyltetrahydrofolate  (cytosol)
   Genes: Moth_1516

3. 5,10-Methenyltetrahydrofolate 5-hydrolase(decyclizing), EC 3.5.4.9
   H2O + 5-10-Methenyltetrahydrofolate ⇌ H+ + 10-Formyltetrahydrofolate  (cytosol)
   Genes: Moth_0109 or Moth_1516

4. Formate:tetrahydrofolate ligase (ADP-forming), EC 6.3.4.3
   ATP + Formate + Tetrahydrofolate ⇌ ADP + Phosphate + 10-Formyltetrahydrofolate  (cytosol)
   Genes: Moth_0109

5. 5-methyltetrahydrofolate:NAD+ oxidoreductase, EC 1.5.1.20
   NAD + 5-Methyltetrahydrofolate ⇌ NADH + H+ + 5-10-Methylenetetrahydrofolate  (cytosol)
   Genes: Moth_1191

6. 5-Formyltetrahydrofolate cyclo-ligase (ADP-forming), EC 6.3.3.2
   ATP + 5-Formyltetrahydrofolate → ADP + Phosphate + 5-10-Methenyltetrahydrofolate  (cytosol)
   Genes: Moth_2140

7. 5,6,7,8-Tetrahydrofolate:NADP+ oxidoreductase, EC 1.5.1.3
   NADP + Tetrahydrofolate ⇌ NADPH + H+ + Dihydrofolate  (cytosol)
   Genes: Moth_0110

8. Dihydrofolate:NADP+ oxidoreductase, EC 1.5.1.3
   NADP + Dihydrofolate ⇌ NADPH + H+ + Folate  (cytosol)
   Genes: Moth_0110

Subsystem: One carbon pool by folate